Fatty Acid Metabolism in Limosilactobacillus reuteri
Subsystem of Lreu_lpuph (Lactobacillus_reuteri_MM41A_GEM), a genome-scale metabolic model of Limosilactobacillus reuteri. It holds 3 reactions and 1 gene.
The model file names no subsystems; reactions are grouped by the subsystem or pathway that their identifiers have in BiGG, VMH, KEGG or MetaCyc, so a group may be only a fragment of its pathway.

reaction | equation | compartment | EC | gene rule | PMID
FA180ACPH: fatty-acyl-ACP hydrolase | H2O + Octadecanoyl-ACP (n-C18:0ACP) <=> Acyl carrier protein + H+ + octadecanoate (n-C18:0) | cytosol | 3.1.2.14 | ECQ_RS0106035 | -
FA181ACPH: fatty-acyl-ACP hydrolase | H2O + Cis Octadec 2 enoyl acyl carrier protein <=> Acyl carrier protein + H+ + octadecenoate (n-C18:1) | cytosol | 3.1.2.14 | ECQ_RS0106035 | -
FA182ACPH: fatty-acyl-ACP hydrolase | H2O + Octadecynoyl-ACP (n-C18:2ACP) <=> Acyl carrier protein + H+ + octadecynoate (n-C18:2) | cytosol | - | ECQ_RS0106035 | -